1111069.0 (lanl/friendlyNets): Riboflavin metabolism
Organism: Thermus sp. CCB_US3_UF1
9 reactions and 5 genes.
The model file names no subsystems; reactions are grouped by the subsystem or pathway that their identifiers have in BiGG, VMH, KEGG or MetaCyc, so a group may be only a fragment of its pathway.

- D-Ribulose5-phosphate -> Formate + 3-4-dihydroxy-2-butanone4-phosphate + H+ in the cytosol. D-ribulose 5-phosphate formate-lyase (L-3,4-dihydroxybutan-2-one 4-phosphate-forming) (EC 4.1.99.12), encoded by AEV16493.1.
- 4--1-D-Ribitylamino-5-aminouracil + 3-4-dihydroxy-2-butanone4-phosphate -> 6-7-Dimethyl-8--1-D-ribityllumazine + 2 H2O + Phosphate + H+ in the cytosol. 5-amino-6-(D-ribitylamino)uracil butanedionetransferase (EC 2.5.1.78), encoded by AEV17168.1.
- H+ + 2 6-7-Dimethyl-8--1-D-ribityllumazine -> Riboflavin + 4--1-D-Ribitylamino-5-aminouracil in the cytosol. 6,7-Dimethyl-8-(1-D-ribityl)lumazine:6,7-dimethyl-8-(1-D-ribityl)lumazine 2,3-butanediyltransferase (EC 2.5.1.9), encoded by AEV16494.1.
- Riboflavin + ATP -> FMN + ADP + H+ in the cytosol. ATP:riboflavin 5'-phosphotransferase (EC 2.7.1.26), encoded by AEV15840.1.
- ATP + FMN -> PPi + FAD in the cytosol. ATP:FMN adenylyltransferase (EC 2.7.7.2), encoded by AEV15840.1.
- GTP + 3 H2O -> 2,5-Diamino-6-(5'-phosphoribosylamino)-4-pyrimidineone + PPi + Formate + 3 H+ in the cytosol. GTP 7,8-8,9-dihydrolase (diphosphate-forming) (EC 3.5.4.25), encoded by AEV16493.1.
- H2O + H+ + 2,5-Diamino-6-(5'-phosphoribosylamino)-4-pyrimidineone -> 5-Amino-6--5-phosphoribosylaminouracil + NH3 in the cytosol. 2,5-Diamino-6-hydroxy-4-(5-phosphoribosylamino)-pyrimidine 2-aminohydrolase (EC 3.5.4.26), encoded by AEV16495.1.
- 5-Amino-6--5-phosphoribitylaminouracil + NADP <-> NADPH + H+ + 5-Amino-6--5-phosphoribosylaminouracil in the cytosol. 5-amino-6-(5-phosphoribitylamino)uracil:NADP+ 1'-oxidoreductase (EC 1.1.1.193), encoded by AEV16495.1.
- 2,5-diamino-6-ribitylamino-4(3H)-pyrimidinone 5'-phosphate + H2O + H+ -> NH3 + 5-Amino-6--5-phosphoribitylaminouracil in the cytosol. 2,5-diamino-6-ribitylamino-4(3H)-pyrimidinone 5'-phosphate deaminase (EC 3.5.4.-), encoded by AEV16495.1.

Genes: AEV16493.1, AEV15840.1, AEV17168.1, AEV16494.1, AEV16495.1